A KEGG organism pathway
Organism: Brucella suis ATCC 23445 (Prokaryotes > Bacteria > Alphaproteobacteria > Brucella)
Genes are placed on KEGG's reference pathway by orthology. The organism may not use every step.

Genes
BSUIS_B0429: Hypothetical protein, conserved [K02851; EC 2.7.8.33, 2.7.8.35]

The pathway described above: O-Antigen repeat unit biosynthesis - Brucella suis ATCC 23445
KEGG pathway bmt00542
Class: Metabolism > Glycan biosynthesis and metabolism
